Terpenoid backbone biosynthesis in Neisseria meningitidis serogroup B (strain M01-240355)
Subsystem of Path2Models BMID000000142494, a genome-scale metabolic model of Neisseria meningitidis serogroup B (strain M01-240355). It holds 14 reactions and 10 genes.
The model assigns no subsystems; reactions are grouped by the KEGG pathway of their KEGG reaction, so a group may be only a fragment of its pathway. Arrows are two-way because the pipeline did not curate directions.

reaction | equation | compartment | EC | gene rule | PMID
1-Deoxy-D-xylulose-5-phosphate pyruvate-lyase (carboxylating) | H(+) + pyruvate + D-glyceraldehyde 3-phosphate <=> CO(2) + 1-deoxy-D-xylulose 5-phosphate(2-) | intracellular | 2.2.1.7 | NMBM01240355_1797 | -
1-Deoxy-D-xylulose-5-phosphate isomeroreductase | H(+) + NADPH + 1-deoxy-D-xylulose 5-phosphate(2-) <=> 2-C-methyl-D-erythritol 4-phosphate(2-) + NADP(+) | intracellular | 1.1.1.267 | NMBM01240355_0187 | -
CTP: 2-C-Methyl-D-erythritol 4-phosphate cytidylyltransferase | H(+) + diphosphate(3-) + 4-CDP-2-C-methyl-D-erythritol(2-) <=> H(+) + 2-C-methyl-D-erythritol 4-phosphate(2-) + CTP(3-) | intracellular | 2.7.7.60 | NMBM01240355_1435 | -
dimethyallyl diphosphate:NADP+ oxidoreductase | Dimethylallyl diphosphate + H2O + NADP(+) <=> H(+) + NADPH + 1-hydroxy-2-methyl-2-(E)-butenyl 4-diphosphate | intracellular | 1.17.1.2 | NMBM01240355_1766 | -
(E)-4-hydroxy-3-methylbut-2-en-1-yl-diphosphate:oxidized ferredoxin oxidoreductase (hydrating) | H(+) + 2-C-methyl-D-erythritol 2,4-cyclic diphosphate(2-) + 2 reduced ferredoxin <=> 2 oxidized ferredoxin + H2O + 1-hydroxy-2-methyl-2-(E)-butenyl 4-diphosphate | intracellular | 1.17.7.1 | NMBM01240355_1250 | -
R08210 | Dimethylallyl diphosphate + H2O + NAD(+) <=> H(+) + NADH(2-) + 1-hydroxy-2-methyl-2-(E)-butenyl 4-diphosphate | intracellular | 1.17.1.2 | NMBM01240355_1766 | -
isopentenyl-diphosphate:NAD(P)+ oxidoreductase | H2O + NADP(+) + Isopentenyl diphosphate <=> H(+) + NADPH + 1-hydroxy-2-methyl-2-(E)-butenyl 4-diphosphate | intracellular | 1.17.1.2 | NMBM01240355_1766 | -
isopentenyl-diphosphate:NAD+ oxidoreductase | H2O + NAD(+) + Isopentenyl diphosphate <=> H(+) + NADH(2-) + 1-hydroxy-2-methyl-2-(E)-butenyl 4-diphosphate | intracellular | 1.17.1.2 | NMBM01240355_1766 | -
ATP:4-(Cytidine 5'-diphospho)-2-C-methyl-D-erythritol 2-phosphotransferase | H(+) + 4-CDP-2-C-methyl-D-erythritol 2-phosphate + ADP <=> 4-CDP-2-C-methyl-D-erythritol(2-) + ATP | intracellular | 2.7.1.148 | NMBM01240355_0868 | -
2-Phospho-4-(cytidine 5'-diphospho)-2-C-methyl-D-erythritol CMP-lyase (cyclizing) | 4-CDP-2-C-methyl-D-erythritol 2-phosphate <=> 2-C-methyl-D-erythritol 2,4-cyclic diphosphate(2-) + CMP | intracellular | 4.6.1.12 | NMBM01240355_1434 | -
GPPSYN-RXN | Dimethylallyl diphosphate + Isopentenyl diphosphate <=> Geranyl diphosphate + diphosphate(3-) | intracellular | 2.5.1.1, 2.5.1.10, 2.5.1.29 | NMBM01240355_0265 | -
Geranyl-diphosphate:isopentenyl-diphosphate geranyltrans-transferase | Geranyl diphosphate + Isopentenyl diphosphate <=> diphosphate(3-) + Farnesyl diphosphate | intracellular | 2.5.1.1, 2.5.1.10, 2.5.1.29 | NMBM01240355_0265 | -
(2E,6E)-farnesyl-diphosphate:isopentenyl-diphosphate cistransferase (adding 8 isopentenyl units) | Farnesyl diphosphate + 8 Isopentenyl diphosphate <=> 8 diphosphate(3-) + Undecaprenyl diphosphate | intracellular | 2.5.1.31 | NMBM01240355_0189 | -
(2E,6E)-farnesyl-diphosphate:isopentenyl-diphosphate farnesyltranstransferase (adding 5 isopentenyl units) | Farnesyl diphosphate + 5 Isopentenyl diphosphate <=> 5 diphosphate(3-) + all-trans-Octaprenyl diphosphate | intracellular | 2.5.1.90 | NMBM01240355_0336 | -

Genes: NMBM01240355_1797, NMBM01240355_0187, NMBM01240355_1435, NMBM01240355_0868, NMBM01240355_1434, NMBM01240355_1250, NMBM01240355_1766, NMBM01240355_0265, NMBM01240355_0189, NMBM01240355_0336